4 hydroxyphenylacetate catabolism in Catonella morbi ATCC 51271
Subsystem of EMBL GEMs Catonella morbi ATCC 51271, a genome-scale metabolic model of Catonella morbi ATCC 51271. It holds 7 reactions and 1 gene.
The model file names no subsystems; reactions are grouped by the subsystem or pathway that their identifiers have in BiGG, VMH, KEGG or MetaCyc, so a group may be only a fragment of its pathway.

reaction | equation | compartment | EC | gene rule | PMID
4 hydroxyphenylacetate 3 monooxygenase FADH2 | FADH2 + O2 + 4-Hydroxyphenylacetate => FAD + H2O + 3-4-Dihydroxyphenylacetate | cytosol | 1.14.14.9 | - | -
3 4 dihydroxyphenylacetate 2 3 dioxygenase | O2 + 3-4-Dihydroxyphenylacetate => H+ + 2-Hydroxy-5-carboxymethylmuconate-Semialdehyde | cytosol | 1.13.11.15 | - | -
4 carboxy 2 hydroxymuconate 6 semialdehyde dehydrogenase | H2O + NAD+ + 2-Hydroxy-5-carboxymethylmuconate-Semialdehyde => 2 H+ + NADH + 5-Carboxymethyl-2-hydroxymuconate | cytosol | 1.2.1.60 | WP_035039560.1 | -
5 carboxymethyl 2 hydroxymuconate delta isomerase | 5-Carboxymethyl-2-hydroxymuconate => 5-Carboxy-2-oxohept-3-enedioate | cytosol | 5.3.3.10 | - | -
5 carboxy 2 oxohept 3 enedioate decarboxylation | H+ + 5-Carboxy-2-oxohept-3-enedioate => CO2 + 2-Hydroxyhepta-2-4-dienedioate | cytosol | - | - | -
2hh24dd hydratase | H2O + 2-Hydroxyhepta-2-4-dienedioate => 4-Hydroxy-2-ketopimelate | cytosol | - | - | -
4h2kpi Lyase | 4-Hydroxy-2-ketopimelate => Pyruvate + Succinic semialdehyde | cytosol | 4.1.2.52 | - | -